One subsystem of AGORA2 Providencia alcalifaciens PAL 1, a genome-scale metabolic model of Providencia alcalifaciens PAL 1, version 2.01: 9 reactions and 12 genes.
Reactions are grouped by the subsystem they have in other AGORA2 strains.

1. glutamate racemase, EC 5.1.1.3
   D-Glutamate <=> L-glutamate  (cytoplasm)
   Genes: HMPREF1566_RS11910

2. L-Alanine Transaminase, EC 2.6.1.2
   2-Oxoglutarate + L-alanine <=> L-glutamate + Pyruvate  (cytoplasm)
   Genes: HMPREF1566_RS01430

3. Glutamine Synthetase, EC 6.3.1.2
   ATP + L-glutamate + Ammonium => ADP + L-glutamine + H+ + phosphate  (cytoplasm)
   Genes: HMPREF1566_RS16220

4. glutaminase, EC 1.4.1.13, 1.4.7.1, 3.5.1.2, 3.5.1.38, 4.3.3.6, 6.3.4.2, 6.3.5.2, 6.3.5.4, 6.3.5.5
   L-glutamine + H2O => L-glutamate + Ammonium  (cytoplasm)
   Genes: HMPREF1566_RS08950 or HMPREF1566_RS00830 or HMPREF1566_RS08080 or HMPREF1566_RS08075

5. Glutamate Decarboxylase, EC 4.1.1.15
   L-glutamate + H+ => 4-Aminobutanoate + CO2  (cytoplasm)
   Genes: HMPREF1566_RS11980

6. glutamate dehydrogenase (NADP), EC 1.4.1.4
   L-glutamate + H2O + NADP+ <=> 2-Oxoglutarate + H+ + NADPH + Ammonium  (cytoplasm)
   Genes: HMPREF1566_RS05050 or HMPREF1566_RS17900 or HMPREF1566_RS14550

7. L-Glutamate:NADP+ oxidoreductase (transaminating), EC 1.4.1.13
   2 L-glutamate + NADP+ <=> 2-Oxoglutarate + L-glutamine + H+ + NADPH  (cytoplasm)
   Genes: HMPREF1566_RS14550 and HMPREF1566_RS17900

8. (S)-1-pyrroline-5-carboxylate:NADP+ oxidoreductase
   1-Pyrroline-5-carboxylate + 2 H2O + NADP+ <=> L-glutamate + H+ + NADPH  (cytoplasm)
   Genes: HMPREF1566_RS06575

9. 1-pyrroline-5-carboxylate dehydrogenase, EC 1.5.1.12
   L-Glutamate 5-semialdehyde + H2O + NAD+ => L-glutamate + 2 H+ + NADH  (cytoplasm)
   Genes: HMPREF1566_RS06575

Subsystem: Glutamate metabolism